Halomonas_elongata_ModelV2 (EnuhBlaise/Halomonas-elongata-Genome-Scale-Model), a genome-scale metabolic model of Halomonas elongata: subsystems with one or two reactions
The model file names no subsystems; reactions are grouped by the subsystem or pathway that their identifiers have in BiGG, VMH, KEGG or MetaCyc, so a group may be only a fragment of its pathway.

- CoA + 3-Oxoadipyl-CoA → Acetyl-CoA + Succinyl-CoA in the cytosol. 3-oxoadipyl-CoA thiolase (EC 2.3.1.174), encoded by fig_6666666_879901_peg_3162 or fig_6666666_879901_peg_3280.
Subsystem: Benzoate degradation

- 4-Aminobutanal + H2O + NADP+ → 4-Aminobutanoate + 2 H+ + NADPH in the cytosol. 4-Aminobutyraldehyde:NAD+ oxidoreductase (EC 1.2.1.3), encoded by fig_6666666_879901_peg_1438 or fig_6666666_879901_peg_957.
Subsystem: Urea cycle and metabolism of amino groups

- N-Acetyl-D-glucosamine 6-phosphate ⇌ N-Acetyl-D-glucosamine 1-phosphate in the cytosol. Phosphoacetylglucosamine mutase (EC 5.4.2.3), no gene assigned.
Subsystem: Aminosugars metabolism

- CoA + NAD+ + R Acetoin → Acetaldehyde + Acetyl-CoA + H+ + NADH in the cytosol. Acetoin dehydrogenase, encoded by fig_6666666_879901_peg_563.
Subsystem: Alternate Carbon, Butanediol Metabolism

- 5-amino-1-(5-phospho-D-ribosyl)imidazole + ATP + CO2 + H2O → 5-amino-1-(5-phospho-D-ribosyl)imidazole-4-carboxylate + ADP + 2 H+ + Phosphate in the cytosol. Phosphoribosylaminoimidazole carboxylase  ATP dependent, encoded by fig_6666666_879901_peg_1233.
Subsystem: Purine metabolism (De novo)

- 5-amino-1-(5-phospho-D-ribosyl)imidazole + CO2 ⇌ 5-amino-1-(5-phospho-D-ribosyl)imidazole-4-carboxylate + H+ in the cytosol. Phosphoribosylaminoimidazole carboxylase (EC 4.1.1.21), encoded by fig_6666666_879901_peg_1232 and fig_6666666_879901_peg_1233.
Subsystem: IMP Biosynthesis

- Hydrogen peroxide + Methanol → Formaldehyde + 2 H2O in the cytosol. Peroxidase (multiple substrates) (EC 1.11.1.7), encoded by fig_6666666_879901_peg_1253.
- Formaldehyde + H2O + NAD+ → Formate + 2 H+ + NADH in the cytosol. Aldehyde dehydrogenase  formaldehyde  NAD (EC 1.2.1.46), encoded by fig_6666666_879901_peg_3013 or fig_6666666_879901_peg_4010 or fig_6666666_879901_peg_441 or fig_6666666_879901_peg_913.
Subsystem: Redox Metabolism

- Allantoin [extracellular space] + H+ [extracellular space] ⇌ Allantoin [cytosol] + H+ [cytosol]. Allantoin transport in via proton symport, encoded by fig_6666666_879901_peg_1173 or fig_6666666_879901_peg_1174.
Subsystem: Purine metabolism

- Betaine aldehyde + H2O + NADP+ → Glycine betaine + 2 H+ + NADPH in the cytosol. Betaine-aldehyde dehydrogenase (EC 1.2.1.8), encoded by fig_6666666_879901_peg_3736 or fig_6666666_879901_peg_580.
- H2O + Choline sulfate → Choline + H+ + Sulfate in the cytosol. CHOLINE-SULFATASE-RXN (EC 3.1.6.6), encoded by fig_6666666_879901_peg_1189.
Subsystem: Alternate Carbon and Nitrogen source, Amines and Polyamines Metabolism

- Choline + NAD+ → Betaine aldehyde + H+ + NADH in the cytosol. Choline dehydrogenase (EC 1.1.1.1), encoded by fig_6666666_879901_peg_3737.
- H+ + Ammonium hydroxide ⇌ H2O + Ammonium in the cytosol. NH4OH dissociation, no gene assigned.
Subsystem: Other Amino Acid Metabolism

- Choline + FAD → Betaine aldehyde + FADH2 in the cytosol. Choline dehydrogenase  FAD dependent (EC 1.1.99.1), encoded by fig_6666666_879901_peg_1223.
Subsystem: Other function

- ATP [cytosol] + H2O [cytosol] + Choline sulfate [periplasm] → ADP [cytosol] + H+ [cytosol] + Phosphate [cytosol] + Choline sulfate [cytosol]. Choline sulfate ABC transporter, encoded by (fig_6666666_879901_peg_1199 and fig_6666666_879901_peg_271) or (fig_6666666_879901_peg_2543 and fig_6666666_879901_peg_2544 and fig_6666666_879901_peg_2545) or (fig_6666666_879901_peg_2543 and fig_6666666_879901_peg_2545 and fig_6666666_879901_peg_2546).
- ATP [cytosol] + H2O [cytosol] + Urea [periplasm] → ADP [cytosol] + H+ [cytosol] + Phosphate [cytosol] + Urea [cytosol]. Urea transport via ABC system (periplasm), encoded by fig_6666666_879901_peg_47 and fig_6666666_879901_peg_48 and fig_6666666_879901_peg_49 and fig_6666666_879901_peg_51 and fig_6666666_879901_peg_807.
Subsystem: Transport, ABC system

- Cyanate [extracellular space] + H+ [extracellular space] → Cyanate [cytosol] + H+ [cytosol]. Cyanate transport via proton symport, encoded by fig_6666666_879901_peg_376.
Subsystem: Putative Transporters

- 2 H2O + Cyanophycin (multi-Larginyl-poli [L--aspartic acid]) polimer (n+2) → L-Arginine + L-Aspartate + Cyanophycin (multi-Larginyl-poli [L--aspartic acid]) polimer (n) in the cytosol. Cyanophycinase, encoded by fig_6666666_879901_peg_923.
- L-Arginine + L-Aspartate + 2 ATP + Cyanophycin (multi-Larginyl-poli [L--aspartic acid]) polimer (n) → 2 ADP + 2 H+ + 2 Phosphate + Cyanophycin (multi-Larginyl-poli [L--aspartic acid]) polimer (n+2) in the cytosol. Cyanophycin sinthetase, encoded by fig_6666666_879901_peg_922.
Subsystem: cyanophycin metabolism

- CTP + H+ + H2O → Ammonium + UTP in the cytosol. DCTP deaminase (EC 3.5.4.13), encoded by fig_6666666_879901_peg_34.
Subsystem: Pyrimidine metabolism

- 5,6-dihydrouracil + H2O → H+ + N-Carbamoyl-beta-alanine in the cytosol. Dihydropyrimidinase (5,6-dihydrouracil) (EC 3.5.2.2), no gene assigned.
- 2 H+ + H2O + N-Carbamoyl-beta-alanine → Beta-Alanine + CO2 + Ammonium in the cytosol. B-ureidopropionase (EC 3.5.1.6), encoded by fig_6666666_879901_peg_3226.
Subsystem: Pyrimidine catabolism

- GTP + 3 H2O → Formate + 2 H+ + Diphosphate + 2 5 Diamino 6 hydroxy 4 5 phosphoribosylamino pyrimidine in the cytosol. GTP cyclohydrolase II, encoded by fig_6666666_879901_peg_2754 or fig_6666666_879901_peg_2987 or fig_6666666_879901_peg_3985.
- H+ + H2O + 2 5 Diamino 6 hydroxy 4 5 phosphoribosylamino pyrimidine → 5-Amino-6-(5'-phosphoribosylamino)uracil + Ammonium in the cytosol. Diaminohydroxyphosphoribosylaminopyrimidine deaminase, encoded by fig_6666666_879901_peg_2753.
Subsystem: Riboflavin metabolism

- H+ + NADH + 6,7-Dihydrobiopterin → NAD+ + Tetrahydrobiopterin in the cytosol. 6,7-dihydropteridine reductase (EC 1.5.1.34), encoded by fig_6666666_879901_peg_1366.
Subsystem: Tetrahydrobiopterin

- Formate + NAD+ → CO2 + NADH in the cytosol. Formate dehydrogenase (EC 1.2.1.2), encoded by fig_6666666_879901_peg_2237 or fig_6666666_879901_peg_3696 or (fig_6666666_879901_peg_3693 and fig_6666666_879901_peg_3694 and fig_6666666_879901_peg_3695).
Subsystem: Methane metabolism

- 2 Flavodoxin semi oxidized + NADPH → 2 Flavodoxin reduced + H+ + NADP+ in the cytosol. Flavodoxin reductase (NADPH), encoded by fig_6666666_879901_peg_2993.
Subsystem: Iron uptake and metabolism

- FMN + H+ + NADPH → NADP+ + Flavin mononucleotide reduced in the cytosol. FMN reductase  NADPH dependent, encoded by fig_6666666_879901_peg_1341.
- 2 H+ [cytosol] + Nitrate [cytosol] + Menaquinol 7 [cytosol] → H2O [cytosol] + Nitrite [cytosol] + 2 H+ [extracellular space] + Menaquinone 7 [cytosol]. Nitrate reductase, encoded by fig_6666666_879901_peg_2113.
Subsystem: Membrane bioenergetics

- 5,6,7,8-Tetrahydrofolate + S Aminomethyldihydrolipoylprotein → 5,10-Methylenetetrahydrofolate + Ammonium + Dihydrolipolprotein in the cytosol. Glycine cleavage complex (EC 2.1.2.10), encoded by fig_6666666_879901_peg_3699.
Subsystem: One carbon pool by folate

- H2O + Tryptophanyl-beta-D-glucuronide → D-Glucuronate + H+ + L-Tryptophan in the cytosol. Beta-glucuronidase (tryptophanyl), no gene assigned.
- L-Tryptophan + UDP-D-glucuronate ⇌ UDP + Tryptophanyl-beta-D-glucuronide in the cytosol. Glucuronosyltransferase (tryptophanyl), no gene assigned.
Subsystem: Galactose metabolism

- 2 Reduced glutathione + Hydrogen peroxide → Oxidized glutathione + 2 H2O in the cytosol. Glutathione peridoxase (EC 1.11.1.9), encoded by fig_6666666_879901_peg_1392 or fig_6666666_879901_peg_2311.
Subsystem: Glutathione metabolism

- Hydroxymethylglutaryl CoA C27H39N7O20P3S → Acetoacetate + Acetyl-CoA in the cytosol. Hydroxymethylglutaryl-CoA lyase (EC 4.1.3.4), encoded by fig_6666666_879901_peg_827 or fig_6666666_879901_peg_904.
Subsystem: Terpenoid backbone biosynthesis

- Acetyl-CoA + 20 H+ + 7 Malonyl-CoA + 14 NADPH → 7 CO2 + 8 CoA + 6 H2O + Hexadecanoate (n-C16:0) + 14 NADP+ in the cytosol. B-ketoacyl synthetase (palmitate, n-C16:0) (EC 2.3.1.85), encoded by fig_6666666_879901_peg_897 or (fig_6666666_879901_peg_3264 and fig_6666666_879901_peg_897).
Subsystem: Fatty acid elongation

- Potassium [cytosol] + H+ [extracellular space] → H+ [cytosol] + Potassium [extracellular space]. Potassium transport out via proton antiport, encoded by fig_6666666_879901_peg_1783 or fig_6666666_879901_peg_1787 or fig_6666666_879901_peg_1789 or fig_6666666_879901_peg_1790 or fig_6666666_879901_peg_1791 or fig_6666666_879901_peg_1794.
Subsystem: Channel-type facilitator

- Menaquinol 8 + 2 Pyruvate + Dihydrolipoyl carrier protein LarG ⇌ 2 D-Lactate + Menaquinone 8 + Lipoyl carrier protein LarG in the cytosol. Lactate dehydrogenase, encoded by fig_6666666_879901_peg_3206.
Subsystem: Anaplerotic Pathway

- H2O + Maltose 6'-phosphate → D-Glucose 6-phosphate + D-Glucose in the cytosol. Maltose 6  phosphate glucosidase (EC 3.2.1.122), no gene assigned.
- H2O + Maltose → 2 D-Glucose in the cytosol. Alpha glucosidase (EC 3.2.1.20), encoded by fig_6666666_879901_peg_2649.
Subsystem: Starch and sucrose metabolism

- GTP + H+ + D-Mannose 1-phosphate → GDP-D-mannose + Diphosphate in the cytosol. Mannose 1 phosphate guanylyltransferase (EC 2.7.7.13), encoded by fig_6666666_879901_peg_1814.
- NAD+ + D-Sorbitol → D-Fructose + H+ + NADH in the cytosol. D sorbitol dehydrogenase  D fructose producing (EC 1.1.1.15), no gene assigned.
Subsystem: Fructose and mannose metabolism

- H+ + H2O + 5-Methylcytosine ⇌ Ammonium + Thymine in the cytosol. 5-Methylcytosine aminohydrolase (EC 3.5.4.1), encoded by fig_6666666_879901_peg_2525.
Subsystem: Nucleotide Metabolism

- 2-C-methyl-D-erythritol 2,4-cyclodiphosphate + H+ → 1-hydroxy-2-methyl-2-(E)-butenyl 4-diphosphate + H2O in the cytosol. 2C-methyl-D-erythritol 2,4 cyclodiphosphate dehydratase, encoded by fig_6666666_879901_peg_1418.
Subsystem: Polyprenyl Metabolism

- CoA + NAD+ + Propanal ⇌ H+ + NADH + Propanoyl-CoA in the cytosol. Methylmalonate-semialdehyde dehydrogenase (propanol) (EC 1.2.1.87), encoded by fig_6666666_879901_peg_3084.
Subsystem: 1 2 Propanediol Catabolism

- CoA + Malonate semialdehyde + NAD+ → Acetyl-CoA + CO2 + NADH in the cytosol. Methylmalonate-semialdehyde dehydrogenase (malonic semialdehyde) (EC 1.2.1.27), encoded by fig_6666666_879901_peg_3084.
Subsystem: Inositol Metabolism

- H+ + 5,10-Methylenetetrahydrofolate + 2 NADH + Ferredoxin (oxidized form 4:2) ⇌ 5-Methyltetrahydrofolate + 2 NAD+ + Ferredoxin (reduced form 4:2) in the cytosol. 5,10-methylenetetrahydrofolate reductase (Ferredoxin) Electron bifurcating, encoded by fig_6666666_879901_peg_3921 and fig_6666666_879901_peg_3922.
Subsystem: Wood Ljungadhl Pathway

- 4.5 H+ [cytosol] + NADH [cytosol] + Ubiquinone-8 [cytosol] → NAD+ [cytosol] + Ubiquinol-8 [cytosol] + 3.5 H+ [extracellular space]. NADH dehydrogenase (ubiquinone-8 & 3.5 protons) (EC 1.6.5.3), encoded by fig_6666666_879901_peg_1787.
- H+ + NADPH + Succinyl-CoA ⇌ CoA + NADP+ + Succinic semialdehyde in the cytosol. Succinyl-coA reductase (NADPH) (EC 1.2.1.76), encoded by fig_6666666_879901_peg_3567.
Subsystem: Oxidoreduction of electron transfer metabolites

- H+ + Nicotinate + 5-Phospho-alpha-D-ribose 1-diphosphate → Nicotinate D-ribonucleotide + Diphosphate in the cytosol. NAPRTase (EC 2.4.2.11), encoded by fig_6666666_879901_peg_2658.
Subsystem: Nicotinate and nicotinamide metabolism

- H+ + Ammonia ⇌ Ammonium in the cytosol. Ammomnium proton dissociation, spontaneous (no gene).
Subsystem: Other

- ATP + H2O → ADP + H+ + Phosphate in the cytosol. Nucleoside-triphosphatase (ATP) (EC 3.6.4.9), encoded by fig_6666666_879901_peg_2929 or fig_6666666_879901_peg_3133 or fig_6666666_879901_peg_3149.
- ATP + H2O → ADP + H+ + Phosphate in the cytosol. ATP maintenance requirement (EC 3.6.1.15, 3.6.1.3, 3.6.1.5), spontaneous (no gene).
Subsystem: Biomass and maintenance functions

- Nitrate + Reduced thioredoxin → H2O + Nitrite + Oxidized thioredoxin in the cytosol. NTRARz, encoded by fig_6666666_879901_peg_2300.
Subsystem: Nitrite metabolism

- ATP [cytosol] + H2O [cytosol] + Ornithine [extracellular space] → ADP [cytosol] + H+ [cytosol] + Ornithine [cytosol] + Phosphate [cytosol]. Ornithine transport via ABC system (EC 3.6.3.21), encoded by (fig_6666666_879901_peg_1493 and fig_6666666_879901_peg_25) or (fig_6666666_879901_peg_1216 and fig_6666666_879901_peg_1217 and fig_6666666_879901_peg_1482).
Subsystem: ORN transport

- H+ + Oxalate → CO2 + Formate in the cytosol. Oxalate decarboxylase (EC 4.1.1.2), encoded by fig_6666666_879901_peg_2836.
Subsystem: Photorespiration/Glyoxylate Degredation

- H+ + Pyruvate + Lipoamide → CO2 + S-Acetyldihydrolipoamide in the cytosol. Pyruvate dehydrogenase (lipoamide) (EC 1.2.4.1), encoded by fig_6666666_879901_peg_2773.
- CoA + S-Acetyldihydrolipoamide ⇌ Acetyl-CoA + Dihydrolipoamide in the cytosol. Pyruvate dehydrogenase (dihydrolipoamide) reversible (EC 2.3.1.12), encoded by fig_6666666_879901_peg_2774.
Subsystem: Gluconeogenesis

- O2 + L-Phenylalanine + Tetrahydrobiopterin → H2O + L-Tyrosine + 6,7-Dihydrobiopterin in the cytosol. L-Phenylalanine,tetrahydrobiopterin:oxygen oxidoreductase (4-hydroxylating) Phenylalanine, tyrosine and tryptophan biosynthesis EC:1.14.16.1, encoded by fig_6666666_879901_peg_67.
Subsystem: Homogentisate Pathway

- ATP + Diphosphate → ADP + Inorganic triphosphate in the cytosol. Polyphosphate kinase, encoded by fig_6666666_879901_peg_1755.
Subsystem: Respiration

- O2 + Pyridoxine → Hydrogen peroxide + Pyridoxal in the cytosol. Pyridoxine oxidase (EC 1.4.3.5), encoded by fig_6666666_879901_peg_1997 or fig_6666666_879901_peg_229.
Subsystem: Vitamin B6 metabolism

- 2 Hydrogen peroxide + Pyridoxamine → 2 H2O + Ammonium + 0.5 O2 + Pyridoxal in the cytosol. Pyridoxal oxidase (EC 1.4.3.5), encoded by fig_6666666_879901_peg_229.
Subsystem: Pyridoxine Metabolism

- H2O + Raffinose → D-Fructose + Melibiose in the cytosol. Raffinose hydrolyzing enzyme (EC 3.2.1.26), encoded by fig_6666666_879901_peg_3765.
Subsystem: Raffinose Metabolism

- H2O + Raffinose → D-Fructose + Melibiose in the periplasm. Raffinose hydrolase (EC 3.2.1.26), encoded by fig_6666666_879901_peg_3765.
Subsystem: Alternate Carbon source

- H+ [extracellular space] + D-Sorbitol [extracellular space] → H+ [cytosol] + D-Sorbitol [cytosol]. D sorbitol transport in via proton symport, encoded by fig_6666666_879901_peg_960.
Subsystem: Secondary transporters

- ATP [cytosol] + H2O [cytosol] + Succinate [extracellular space] → ADP [cytosol] + H+ [cytosol] + Phosphate [cytosol] + Succinate [cytosol]. Succinate transport via ABC system, encoded by fig_6666666_879901_peg_328.
Subsystem: SUCC transport

- Hydrogen peroxide + Reduced thioredoxin → 2 H2O + Oxidized thioredoxin in the cytosol. Hydrogen peroxide reductase (thioredoxin) (EC 1.11.1.16), encoded by fig_6666666_879901_peg_2764 or fig_6666666_879901_peg_4058 or (fig_6666666_879901_peg_1480 and fig_6666666_879901_peg_2764) or (fig_6666666_879901_peg_2764 and fig_6666666_879901_peg_2925).
Subsystem: Cofactor and Prosthetic Group Metabolism

- H2O + Thiamin → 4-Amino-5-hydroxymethyl-2-methylpyrimidine + 4-Methyl-5-(2-hydroxyethyl)-thiazole + H+ in the cytosol. Thiaminase (EC 3.5.99.2), encoded by fig_6666666_879901_peg_1244 or fig_6666666_879901_peg_2248.
Subsystem: Thiamine metabolism

- 2-Oxoglutarate + L-Tryptophan ⇌ L-Glutamate + Indolepyruvate in the cytosol. Tryptophan transaminase (EC 2.6.1.27), encoded by fig_6666666_879901_peg_1319 or fig_6666666_879901_peg_1620 or fig_6666666_879901_peg_3597 or fig_6666666_879901_peg_753.
Subsystem: Tryptophan metabolism

- H2O + UDP-N-acetyl-D-glucosamine → N-Acetyl-D-mannosamine + H+ + UDP in the cytosol. UDP-N-acetyl-D-glucosamine 2-epimerase (Hydrolysis) (EC 5.1.3.7), no gene assigned.
Subsystem: Aminosugar metabolism

- 2 H+ + H2O + Urea → CO2 + 2 Ammonium in the cytosol. Urease (EC 3.5.1.5), encoded by fig_6666666_879901_peg_40 or fig_6666666_879901_peg_45 or (fig_6666666_879901_peg_43 and fig_6666666_879901_peg_44 and fig_6666666_879901_peg_45) or (fig_6666666_879901_peg_40 and fig_6666666_879901_peg_41 and fig_6666666_879901_peg_42 and fig_6666666_879901_peg_43 and fig_6666666_879901_peg_44 and fig_6666666_879901_peg_45 and fig_6666666_879901_peg_46).
Subsystem: UREA CYCLE

- 2 H2O + O2 + Urate → Allantoin + CO2 + Hydrogen peroxide in the cytosol. Uricase (EC 1.7.3.3), encoded by fig_6666666_879901_peg_1177 or fig_6666666_879901_peg_1178 or (fig_6666666_879901_peg_1172 and fig_6666666_879901_peg_3001).
Subsystem: Nucleotides and nucleic acids

- Acetoacetyl-CoA + H+ + NADPH ⇌ (R)-3-Hydroxybutyryl-CoA + NADP+ in the cytosol. Acetoacetyl CoA reductase (EC 1.1.1.36), no gene assigned.
Subsystem: PHB byosynthesis